Valine, leucine and isoleucine biosynthesis in an organism or community that the file does not name
Subsystem of bin25.mdl (vicru93/Community-scale-metabolic-modelling-in-AD), a genome-scale metabolic model of an organism or community that the file does not name. It holds 7 reactions and 2 genes.
The model file names no subsystems; reactions are grouped by the subsystem or pathway that their identifiers have in BiGG, VMH, KEGG or MetaCyc, so a group may be only a fragment of its pathway.

reaction | equation | compartment | EC | gene rule | PMID
pyruvate:2-oxobutanoate acetaldehydetransferase (decarboxylating) | Pyruvate + H+ + 2-Oxobutyrate -> CO2 + 2-Aceto-2-hydroxybutanoate | cytosol | 2.2.1.6 | bin25_IDBA_re-assembly_contigs.fa_assembly.RAST.CDS.418_mRNA and bin25_IDBA_re-assembly_contigs.fa_assembly.RAST.CDS.418 | -
(S)-2-Aceto-2-hydroxybutanoate:NADP+ oxidoreductase (isomerizing) | 2-Aceto-2-hydroxybutanoate -> (R)-3-Hydroxy-3-methyl-2-oxopentanoate | cytosol | 1.1.1.86, 5.4.99.3 | - | -
(R)-2,3-Dihydroxy-3-methylpentanoate:NADP+ oxidoreductase (isomerizing) | NADPH + H+ + (R)-3-Hydroxy-3-methyl-2-oxopentanoate -> 2,3-Dihydroxy-3-methylvalerate + NADP | cytosol | 1.1.1.86 | - | -
(R)-2,3-Dihydroxy-3-methylpentanoate hydro-lyase | 2,3-Dihydroxy-3-methylvalerate -> H2O + 3MOP | cytosol | 4.2.1.9 | - | -
pyruvate:pyruvate acetaldehydetransferase (decarboxylating) | 2 Pyruvate + H+ -> CO2 + (2S)-2-hydroxy-2-methyl-3-oxobutanoate | cytosol | 2.2.1.6, 4.1.3.18 | bin25_IDBA_re-assembly_contigs.fa_assembly.RAST.CDS.418_mRNA and bin25_IDBA_re-assembly_contigs.fa_assembly.RAST.CDS.418 | -
2-Oxo-4-methyl-3-carboxypentanoate decarboxylation | H+ + 2-isopropyl-3-oxosuccinate -> CO2 + 4MOP | cytosol | - | - | -
acetyl-CoA:3-methyl-2-oxobutanoate C-acetyltransferase (thioester-hydrolysing, carboxymethyl-forming) | H2O + Acetyl-CoA + 3-Methyl-2-oxobutanoate -> 2-Isopropylmalate + CoA + H+ | cytosol | 4.1.3.12, 2.3.3.13 | - | -

Genes: bin25_IDBA_re-assembly_contigs.fa_assembly.RAST.CDS.418_mRNA, bin25_IDBA_re-assembly_contigs.fa_assembly.RAST.CDS.418